One subsystem of AGORA 1.03 Methylobacterium mesophilicum SR1.6/6, a genome-scale metabolic model of Methylobacterium mesophilicum SR1.6/6: 10 reactions and 23 genes.

reaction | equation | compartment | EC | gene rule | PMID
Acetyl-CoA:acetoacetyl-CoA transferase, reversible | Acetoacetyl-CoA + acetate <-> acetoacetate + Acetyl-CoA | cytosol | - | (g.32388.CDS.2890 or g.32388.CDS.677 or g.32388.CDS.4186) and g.32388.CDS.4718 | -
(R)-3-Hydroxybutanoate:NAD+ oxidoreductase | (R)-3-hydroxybutyrate + Nicotinamide adenine dinucleotide <-> acetoacetate + proton + Nicotinamide adenine dinucleotide - reduced | cytosol | 1.1.1.30 | g.32388.CDS.3735 or g.32388.CDS.4035 or g.32388.CDS.3569 | -
Acetyl-CoA:butyrate-CoA transferase, reversible | acetate + Butanoyl-CoA <-> Acetyl-CoA + butyrate | cytosol | - | (g.32388.CDS.2890 or g.32388.CDS.677 or g.32388.CDS.4186) and g.32388.CDS.4718 | -
acyl-CoA dehydrogenase (hexanoyl-CoA) | proton + trans-Hex-2-enoyl-CoA + Nicotinamide adenine dinucleotide - reduced <-> Hexanoyl-CoA (n-C6:0CoA) + Nicotinamide adenine dinucleotide | cytosol | 1.3.1.44 | g.32388.CDS.753 | -
glutaryl-CoA dehydrogenase | Flavin adenine dinucleotide oxidized + glutaryl-CoA(5-) + proton -> crotonoyl-CoA(4-) + carbon dioxide + Flavin adenine dinucleotide reduced | cytosol | - | g.32388.CDS.1260 | -
acyl-CoA dehydrogenase (butanoyl-CoA) | crotonoyl-CoA(4-) + proton + Nicotinamide adenine dinucleotide - reduced <-> Butanoyl-CoA + Nicotinamide adenine dinucleotide | cytosol | 1.3.1.44, 1.3.1.9, 1.3.99.2 | g.32388.CDS.753 or (g.32388.CDS.2755 or g.32388.CDS.2504 or g.32388.CDS.2748 or g.32388.CDS.5132 or g.32388.CDS.1878 or g.32388.CDS.3797 or g.32388.CDS.4541 or g.32388.CDS.2042) | -
Hydroxymethylglutaryl-CoA lyase | Hydroxymethylglutaryl-CoA -> acetoacetate + Acetyl-CoA | cytosol | 4.1.3.4 | g.32388.CDS.2756 | -
malate decarboxylating oxidoreductase (decarboxylating) | D-Malate + Nicotinamide adenine dinucleotide -> carbon dioxide + Nicotinamide adenine dinucleotide - reduced + pyruvate | cytosol | 1.1.1.83 | (g.32388.CDS.4028 or g.32388.CDS.5322) and (g.32388.CDS.4028 or g.32388.CDS.5322) | -
acetoacetyl-CoA reductase reversible | Acetoacetyl-CoA + proton + Nicotinamide adenine dinucleotide phosphate - reduced -> (S)-3-hydroxybutanoyl-CoA(4-) + Nicotinamide adenine dinucleotide phosphate | cytosol | - | g.32388.CDS.1222 or g.32388.CDS.1222 | -
(S)-3-Hydroxybutanoyl-coa[c] 3-epimerase | (S)-3-hydroxybutanoyl-CoA(4-) <-> (R)-3-hydroxybutanoyl-CoA(4-) | cytosol | - | (g.32388.CDS.673 or g.32388.CDS.3451) or (g.32388.CDS.3451 or g.32388.CDS.673) | -

Subsystem: Butanoate metabolism